Pantoea_sp_A4 (RamanLab/Metabolic-Modelling-of-the-ISS-Microbiome): One carbon pool by folate
Organism: Pantoea sp. A4
3 reactions.
The model file names no subsystems; reactions are grouped by the subsystem or pathway that their identifiers have in BiGG, VMH, KEGG or MetaCyc, so a group may be only a fragment of its pathway.

reaction | equation | compartment | EC | gene rule | PMID
rxn00910_c0: 5-methyltetrahydrofolate:NADP+ oxidoreductase | 5-10-Methylenetetrahydrofolate + H+ + NADPH -> NADP + 5-Methyltetrahydrofolate | cytosol | 1.5.1.20 | - | -
rxn12649_c0: 5,6,7,8-tetrahydrofolate:NADP+ oxidoreductase | 2 NADPH + 2 H+ + Folate -> Tetrahydrofolate + 2 NADP | cytosol | 1.5.1.3 | - | -
rxn00688_c0: 10-formyltetrahydrofolate:NADP+ oxidoreductase | NADPH + H+ + Tetrahydrofolate + CO2 -> H2O + 10-Formyltetrahydrofolate + NADP | cytosol | 1.5.1.6 | - | -